Ethylbenzene degradation in Exiguobacterium sibiricum (strain DSM 17290 / JCM 13490 / 255-15)
Subsystem of Path2Models BMID000000140514, a genome-scale metabolic model of Exiguobacterium sibiricum (strain DSM 17290 / JCM 13490 / 255-15). It holds 1 reaction and 2 genes.
The model assigns no subsystems; reactions are grouped by the KEGG pathway of their KEGG reaction, so a group may be only a fragment of its pathway. Arrows are two-way because the pipeline did not curate directions.

- CoA + 3-oxo-3-phenylpropionyl-CoA <=> acetyl-CoA(4-) + benzoyl-CoA in the intracellular. R05506 (EC 2.3.1.-, 2.3.1.16), encoded by EXIG_RS11990 or EXIG_RS08500.